Urea cycle in Escherichia coli O25b H4 ST131 str EC958
Subsystem of AGORA2 Escherichia coli O25b H4 ST131 str EC958, a genome-scale metabolic model of Escherichia coli O25b H4 ST131 str EC958, version 2.01. It holds 7 reactions and 9 genes.

- Acetyl-CoA + L-glutamate => N-acetyl-L-glutamate(2-) + CoA + H+ in the cytosol. N-acetylglutamate synthase (EC 2.3.1.1), encoded by 941322.6.3159_1.peg.
- N(2)-acetyl-L-ornithine + H2O <=> Acetate + Ornithine in the cytosol. Acetylornithine deacetylase, reversible (EC 3.5.1.14, 3.5.1.16), encoded by 941322.6.1977_10.peg or 941322.6.2961_14.peg or 941322.6.3808_8.peg.
- Carbamoyl phosphate + Ornithine <=> L-citrulline + H+ + phosphate in the cytosol. ornithine carbamoyltransferase (EC 2.1.3.3), encoded by 941322.6.4814_21.peg.
- H+ + Ornithine => CO2 + Putrescine in the cytosol. Ornithine Decarboxylase (EC 4.1.1.17), encoded by EC958_RS16500 or EC958_RS03520.
- S-Adenosylmethioninamine + Putrescine => 5-Methylthioadenosine + H+ + Spermidine in the cytosol. Spermidine Synthase (EC 2.5.1.16), encoded by EC958_RS00690.
- 2-acetamido-5-oxopentanoate + NADP+ + phosphate <=> N-acetyl-L-gamma-glutamyl phosphate(3-) + H+ + NADPH in the cytosol. N-acetyl-g-glutamyl-phosphate reductase (EC 1.2.1.38), encoded by 941322.6.4505_5.peg.
- L-Glutamate 5-semialdehyde => 1-Pyrroline-5-carboxylate + H2O + H+ in the cytosol. L-Glutamate 5-Semialdehyde Dehydratase (Spontaneous), no gene assigned.

Genes: 941322.6.3159_1.peg, 941322.6.1977_10.peg, 941322.6.2961_14.peg, 941322.6.3808_8.peg, 941322.6.4505_5.peg, 941322.6.4814_21.peg, EC958_RS16500, EC958_RS03520, EC958_RS00690